Galactose metabolism in Campylobacter gracilis
Subsystem of 824.5 (emmamglass/Bacterial_Pathogens_GENRE_Database), a genome-scale metabolic model of Campylobacter gracilis. It holds 3 reactions and 4 genes.
The model file names no subsystems; reactions are grouped by the subsystem or pathway that their identifiers have in BiGG, VMH, KEGG or MetaCyc, so a group may be only a fragment of its pathway.
The model names genes by KEGG entries, such as sua:Saut_1501. These are probably homologs, not this organism's own genes.

- UDP-glucose <-> UDP-galactose in the cytosol. 4-epimerase (EC 5.1.3.2), encoded by sua:Saut_1501 or cgra:CGRAC_1498.
- UDP-galactose <-> UDP-D-galacto-1,4-furanose in the cytosol. UDP-D-galactopyranose furanomutase (EC 5.4.99.9), encoded by bfz:BAU07_07475.
- Sucrose + H2O <-> D-Fructose + ALPHA-D-GLUCOSE in the cytosol. Sucrose Alpha-Glucohydrolase (EC 3.2.1.10, 3.2.1.20, 3.2.1.26), encoded by laci:CW733_16145.

Genes: sua:Saut_1501, cgra:CGRAC_1498, laci:CW733_16145, bfz:BAU07_07475